1284686.3 (emmamglass/ProbioticsAndWomensHealth): D-Glutamine and D-glutamate metabolism
Organism: Anaerococcus lactolyticus S7-1-13
4 reactions and 5 genes.
The model file names no subsystems; reactions are grouped by the subsystem or pathway that their identifiers have in BiGG, VMH, KEGG or MetaCyc, so a group may be only a fragment of its pathway.
Gene identifiers with a prefix, such as mfv:Mfer_0336, appear to be sequence matches in KEGG and can belong to other species.

1. UDP-N-acetylmuramate:L-alanine ligase (ADP-forming), EC 6.3.2.8
   ATP + L-Alanine + UDP-MurNAc => UDP-N-acetylmuramoyl-L-alanine + ADP + Phosphate + H+  (cytosol)
   Genes: mfv:Mfer_0336 or apr:Apre_0973

2. UDP-N-acetylmuramoyl-L-alanine:D-glutamate ligase(ADP-forming), EC 6.3.2.9
   UDP-N-acetylmuramoyl-L-alanine + ATP + D-Glutamate => UDP-N-acetylmuramoyl-L-alanyl-D-glutamate + ADP + Phosphate + H+  (cytosol)
   Genes: apr:Apre_1204

3. D-Glutamine amidohydrolase, EC 3.5.1.2, 3.5.1.35, 3.5.1.38
   D-Glutamine + H2O => D-Glutamate + NH3  (cytosol)
   Genes: apr:Apre_0305

4. Glutamate Racemase, EC 5.1.1.3
   L-Glutamate <=> D-Glutamate  (cytosol)
   Genes: apr:Apre_0492